De Novo Triacylglycerol Biosynthesis TG(21:0/i-18:0/i-16:0) (SMP0035858, PW036760)

Organism: Homo sapiens
Category: Metabolic

Summary:
A triglyceride (TG, triacylglycerol, TAG, or triacylglyceride) is an ester derived from glycerol and three fatty acids. Triglycerides are the main constituents of body fat in humans and other animals, as well as vegetable fat. They are also present in the blood to enable the bidirectional transference of adipose fat and blood glucose from the liver, and are a major component of human skin oils. (Wikipedia) De novo biosynthesis of triglycerides is also known as the phosphatidic acid pathway, and it is mainly associated with the liver and adipose tissue. All membrane-localized enzymes are coloured dark green in the image. First, dihydroxyacetone phosphate (or glycerone phosphate) from glycolysis is used by the cytosolic enzyme glycerol-3-phosphate dehydrogenase [NAD(+)] to synthesize sn-glycerol 3-phosphate. Second, the mitochondrial outer membrane enzyme glycerol-3-phosphate acyltransferase esterifies an acyl-group to the sn-1 position of sn-glycerol 3-phosphate to form 1-acyl-sn-glycerol 3-phosphate (lysophosphatidic acid or LPA). The next three steps are localized to the endoplasmic reticulum membrane. The enzyme 1-acyl-sn-glycerol-3-phosphate acyltransferase converts LPA into phosphatidic acid (1,2-diacyl-sn-glycerol 3-phosphate) by esterifying an acyl-group to the sn-2 position of the glycerol backbone. Next, magnesium-dependent phosphatidate phosphatase catalyzes the conversion of phosphatidic acid into diacylglycerol. Last, the enzyme diacylglycerol O-acyltransferase synthesizes triacylglycerol from diacylglycerol and a fatty acyl-CoA.

Steps:
1. NADH + Dihydroxyacetone phosphate + Hydrogen Ion => NAD + Glycerol 3-phosphate; catalyst: Glycerol-3-phosphate dehydrogenase [NAD(+)], cytoplasmic (GPD1)
2. Heneicosanoyl-CoA + Glycerol 3-phosphate => Coenzyme A + LPA(21:0/0:0); catalyst: Glycerol-3-phosphate acyltransferase 1, mitochondrial (GPAM)
3. LPA(21:0/0:0) + Isooctadecanoyl-CoA => Coenzyme A + PA(21:0/i-18:0); catalyst: 1-acyl-sn-glycerol-3-phosphate acyltransferase alpha (AGPAT1)
4. Water + PA(21:0/i-18:0) => DG(21:0/i-18:0/0:0) + Phosphate; catalyst: Phosphatidate phosphatase LPIN1 (LPIN1)
5. DG(21:0/i-18:0/0:0) + Isohexadecanoyl-CoA => Coenzyme A + TG(21:0/i-18:0/i-16:0); catalyst: Diacylglycerol O-acyltransferase 1 (DGAT1)

Linked pathways:
Glycolysis via Dihydroxyacetone phosphate

Proteins:
Glycerol-3-phosphate acyltransferase 1, mitochondrial (GPAM, Q9HCL2); Glycerol-3-phosphate dehydrogenase [NAD(+)], cytoplasmic (GPD1, P21695); 1-acyl-sn-glycerol-3-phosphate acyltransferase alpha (AGPAT1, Q99943); Diacylglycerol O-acyltransferase 1 (DGAT1, O75907); Phosphatidate phosphatase LPIN1 (LPIN1, Q14693)

Metabolites:
Coenzyme A; DG(21:0/i-18:0/0:0); Dihydroxyacetone phosphate; Glycerol 3-phosphate; Heneicosanoyl-CoA; Hydrogen Ion; Isohexadecanoyl-CoA; Isooctadecanoyl-CoA; LPA(21:0/0:0); NAD; NADH; PA(21:0/i-18:0); Phosphate; TG(21:0/i-18:0/i-16:0); Water

References:
PMID 18238778, PMID 21873652, PMID 16214399, PMID 8944226, PMID 24549054, PMID 7772607, PMID 14702039, PMID 17974005